Organism: Escherichia coli
Category: Metabolite Pathway / Metabolic

## Summary
Phospholipids are membrane components in E. coli. The major phospholipids of E. coli are phosphatidylethanolamine, phosphatidylglycerol, and cardiolipin. All phospholipids contain sn-glycerol-3-phosphate esterified with fatty acids at the sn-1 and sn-2 positions. The reaction starts from a glycerone phosphate (dihydroxyacetone phosphate) produced in glycolysis. The glycerone phosphate is transformed into an sn-glycerol 3-phosphate (glycerol 3 phosphate) by NADPH-driven glycerol-3-phosphate dehydrogenase. sn-Glycerol 3-phosphate is transformed to a 1-acyl-sn-glycerol 3-phosphate (lysophosphatidic acid). This can be achieved by an sn-glycerol-3-phosphate acyltransferase that interacts either with a long-chain acyl-CoA or with an acyl-[acp]. The 1-acyl-sn-glycerol 3-phosphate is transformed into a 1,2-diacyl-sn-glycerol 3-phosphate (phosphatidic acid) through a 1-acylglycerol-3-phosphate O-acyltransferase. This compound is then converted into a CPD-diacylglycerol through a CTP phosphatidate cytididyltransferase. CPD-diacylglycerol can be transformed either into an L-1-phosphatidylserine or an L-1-phosphatidylglycerol-phosphate through a phosphatidylserine synthase or a phosphatidylglycerophosphate synthase, respectively. The L-1-phosphatidylserine transforms into L-1-phosphatidylethanolamine through a phosphatidylserine decarboxylase. On the other hand, L-1-phosphatidylglycerol-phosphate gets transformed into an L-1-phosphatidyl-glycerol through a phosphatidylglycerophosphatase. These 2 products combine to produce a cardiolipin and an ethanolamine. The L-1 phosphatidyl-glycerol can also interact with cardiolipin synthase resulting in a glycerol and a cardiolipin.

## Proteins
1-acyl-sn-glycerol-3-phosphate acyltransferase (plsC, P26647); Glycerol-3-phosphate dehydrogenase [NAD(P)+] (gpsA, P0A6S7); Phosphatidylglycerophosphatase A (pgpA, P18200); CDP-diacylglycerol--serine O-phosphatidyltransferase (pssA, P23830); Acyl carrier protein (acpP, P0A6A8); Glycerol-3-phosphate acyltransferase (plsB, P0A7A7); CDP-diacylglycerol--glycerol-3-phosphate 3-phosphatidyltransferase (pgsA, P0ABF8); cardiolipin synthase c (clsC, P75919); Phosphatidate cytidylyltransferase (cdsA, P0ABG1); Phosphatidylserine decarboxylase proenzyme (psd, P0A8K1); Phosphatidylglycerophosphatase B (pgpB, P0A924)

## Metabolites
CDP-DG(19:1(9Z)/18:1(9Z)); CL(16:1(9Z)/17:0cycw7c/16:1(9Z)/17:0cycw7c); Carbon dioxide; Coenzyme A; Cytidine monophosphate; Cytidine triphosphate; DG(19:1(9Z)/18:1(9Z)/0:0); Dihydroxyacetone phosphate; Ethanolamine; Glycerol 3-phosphate; Hydrogen Ion; L-Serine; LPA(18:1(9Z)/0:0); NADP; NADPH; Octadecenoyl-CoA (N-C18:1CoA); PE(17:0cycw7c/17:0cycw7c); PG(16:1(9Z)/16:1(9Z)); PGP(16:1(9Z)/16:1(9Z)); PGP(18:1(9Z)/18:1(9Z)); PS(17:0/17:0); PS(19:iso/18:1(9Z)); Phosphate; Pyrophosphate; Stearoyl-CoA; Water

## Reactions and transport
1. Dihydroxyacetone phosphate + Hydrogen Ion + NADPH => NADP + Glycerol 3-phosphate; enzyme: glycerol-3-phosphate dehydrogenase (aerobic) (gpsA); EC 1.1.1.94
2. Acyl carrier protein (acpP) + Glycerol 3-phosphate => Acyl carrier protein (acpP) + LPA(18:1(9Z)/0:0); enzyme: Glycerol-3-phosphate acyltransferase (plsB)
3. LPA(18:1(9Z)/0:0) + Stearoyl-CoA => Coenzyme A + DG(19:1(9Z)/18:1(9Z)/0:0); enzyme: 1-acyl-sn-glycerol-3-phosphate acyltransferase (plsC)
4. Cytidine triphosphate + Hydrogen Ion + DG(19:1(9Z)/18:1(9Z)/0:0) => CDP-DG(19:1(9Z)/18:1(9Z)) + Pyrophosphate; enzyme: Phosphatidate cytidylyltransferase (cdsA)
5. CDP-DG(19:1(9Z)/18:1(9Z)) + Glycerol 3-phosphate => Cytidine monophosphate + Hydrogen Ion + PGP(18:1(9Z)/18:1(9Z)); enzyme: CDP-diacylglycerol--glycerol-3-phosphate 3-phosphatidyltransferase (pgsA)
6. CDP-DG(19:1(9Z)/18:1(9Z)) + L-Serine => Cytidine monophosphate + Hydrogen Ion + PS(19:iso/18:1(9Z)); enzyme: CDP-diacylglycerol--serine O-phosphatidyltransferase (pssA)
7. Acyl carrier protein (acpP) + LPA(18:1(9Z)/0:0) => Acyl carrier protein (acpP) + DG(19:1(9Z)/18:1(9Z)/0:0); enzyme: 1-acyl-sn-glycerol-3-phosphate acyltransferase (plsC)
8. Octadecenoyl-CoA (N-C18:1CoA) + Glycerol 3-phosphate => Coenzyme A + LPA(18:1(9Z)/0:0); enzyme: Glycerol-3-phosphate acyltransferase (plsB)
9. Hydrogen Ion + PS(17:0/17:0) => PE(17:0cycw7c/17:0cycw7c) + Carbon dioxide; enzyme: Phosphatidylserine decarboxylase proenzyme (psd)
10. PGP(16:1(9Z)/16:1(9Z)) + Water => PG(16:1(9Z)/16:1(9Z)) + Phosphate; enzyme: phosphatidylglycerophosphatase (pgpB, pgpA)
11. PE(17:0cycw7c/17:0cycw7c) + PG(16:1(9Z)/16:1(9Z)) => Ethanolamine + CL(16:1(9Z)/17:0cycw7c/16:1(9Z)/17:0cycw7c); enzyme: cardiolipin synthase c (clsC)

## Linked pathways
glycolysis and pyruvate dehydrogenase (SMP00807)

## References
PMID 26443744, PMID 8041620, PMID 9278503, PMID 16738553, PMID 10074094, PMID 6251087, PMID 6997313, PMID 1557036, PMID 2995358, PMID 2002065, PMID 9205837, PMID 3042771, PMID 7610040, PMID 3003065, PMID 8195097, PMID 9097040, PMID 2846511, PMID 8940025

Pathway: Phospholipid Biosynthesis CL(16:1(9Z)/17:0cycw7/16:1(9Z)/17:0cycw7) (SMP0001576, PW001561)